L_helveticus_CNRZ32 (BioSystemsUM/lab_models): NAD Metabolism
Organism: an organism or community that the file does not name
4 reactions and 3 genes.
The model file names no subsystems; reactions are grouped by the subsystem or pathway that their identifiers have in BiGG, VMH, KEGG or MetaCyc, so a group may be only a fragment of its pathway.

reaction | equation | compartment | EC | gene rule | PMID
5'-nucleotidase | H2O + Nicotinate D-ribonucleotide => Nicotinate D-ribonucleoside + Phosphate | cytoplasm | 3.1.3.-, 3.1.3.5 | LHE_RS17015 | -
Nucleotide phosphatase | Nicotinate D-ribonucleoside + Phosphate <=> H+ + Nicotinate + Alpha-D-Ribose 1-phosphate | cytoplasm | 2.4.2.1 | LHE_RS17400 | -
Purine nucleoside phosphorylase | Phosphate + N Ribosylnicotinamide <=> H+ + Nicotinamide + Alpha-D-Ribose 1-phosphate | cytoplasm | 2.4.2, 2.4.2.1 | LHE_RS17400 | -
Nicotinamide-nucleotide adenylyltransferase | ATP + H+ + NMN <=> NAD+ + Diphosphate | cytoplasm | 2.7.7.1, 2.7.7.18 | LHE_RS20175 | -

Genes: LHE_RS17015, LHE_RS17400, LHE_RS20175